AGORA2 Escherichia coli 5 0959: Transport, periplasmatic (part 3 of 6)
Organism: Escherichia coli 5 0959
1161 reactions.

- cytosine [extracellular space] <=> cytosine [periplasm]. cytosine diffusion extracellular to periplasm, no gene assigned.
- cytosine [periplasm] + proton [periplasm] => cytosine [cytosol] + proton [cytosol]. cytosine transport in via proton symport, periplasmatic, no gene assigned.
- crotonobetaine [extracellular space] <=> crotonobetaine [periplasm]. crotonobetaine diffusion extracellular to periplasm, no gene assigned.
- crotonobetaine [cytosol] => crotonobetaine [periplasm]. Crotonobetaine transport, periplasmatic, no gene assigned.
- Cu2+ [extracellular space] <=> Cu2+ [periplasm]. Cu2+ diffusion extracellular to periplasm, no gene assigned.
- ATP [cytosol] + Cu2+ [periplasm] + Water [cytosol] => ADP [cytosol] + Cu2+ [cytosol] + proton [cytosol] + hydrogenphosphate [cytosol]. Copper transport via ABC system, periplasmatic, no gene assigned.
- ATP [cytosol] + Cu2+ [cytosol] + Water [cytosol] => ADP [cytosol] + Cu2+ [periplasm] + proton [cytosol] + hydrogenphosphate [cytosol]. Copper export via ATPase, periplasmatic, no gene assigned.
- cerivastatin-M1-glucuronide [extracellular space] <=> cerivastatin-M1-glucuronide [periplasm]. cerivastatin-M1-glucuronide diffusion extracellular to periplasm, no gene assigned.
- cerivastatin-M1-glucuronide [periplasm] + proton [periplasm] => cerivastatin-M1-glucuronide [cytosol] + proton [cytosol]. Glucuronate transport in via proton symport cerivastatin-M1-glucuronide, periplasmatic, no gene assigned.
- cerivastatin-M23-glucuronide [extracellular space] <=> cerivastatin-M23-glucuronide [periplasm]. cerivastatin-M23-glucuronide diffusion extracellular to periplasm, no gene assigned.
- cerivastatin-M23-glucuronide [periplasm] + proton [periplasm] => cerivastatin-M23-glucuronide [cytosol] + proton [cytosol]. Glucuronate transport in via proton symport cerivastatin-M23-glucuronide, periplasmatic, no gene assigned.
- Cyanate [extracellular space] <=> Cyanate [periplasm]. Cyanate diffusion extracellular to periplasm, no gene assigned.
- Cyanate [periplasm] + proton [periplasm] => Cyanate [cytosol] + proton [cytosol]. Cyanate transport via proton symport, periplasmatic, no gene assigned.
- Cytidine [extracellular space] <=> Cytidine [periplasm]. Cytidine diffusion extracellular to periplasm, no gene assigned.
- Cytidine [periplasm] + proton [periplasm] => Cytidine [cytosol] + proton [cytosol]. cytidine transport in via proton symport, periplasmatic, no gene assigned.
- Cytidine [periplasm] + Sodium [periplasm] => Cytidine [cytosol] + Sodium [cytosol]. Cytidine Transport in via Sodium Symport, periplasmatic, no gene assigned.
- Clonazepam [extracellular space] <=> Clonazepam [periplasm]. Clonazepam diffusion extracellular to periplasm, no gene assigned.
- Deaminated Amiodarone Glucuronide (M14) [extracellular space] <=> Deaminated Amiodarone Glucuronide (M14) [periplasm]. Deaminated Amiodarone Glucuronide (M14) diffusion extracellular to periplasm, no gene assigned.
- Deaminated Amiodarone Glucuronide (M14) [periplasm] + proton [periplasm] => Deaminated Amiodarone Glucuronide (M14) [cytosol] + proton [cytosol]. Glucuronate transport in via proton symport Deaminated Amiodarone Glucuronide (M14), periplasmatic, no gene assigned.
- Deaminated Amiodarone (M5) [cytosol] => Deaminated Amiodarone (M5) [periplasm]. beta-glucuronidase reaction product export Deaminated Amiodarone (M5), periplasmatic, no gene assigned.
- Deaminated Amiodarone (M5) [extracellular space] <=> Deaminated Amiodarone (M5) [periplasm]. Deaminated Amiodarone (M5) diffusion extracellular to periplasm, no gene assigned.
- 2-deoxyadenosine [extracellular space] <=> 2-deoxyadenosine [periplasm]. 2-deoxyadenosine diffusion extracellular to periplasm, no gene assigned.
- 2-deoxyadenosine [periplasm] + proton [periplasm] <=> 2-deoxyadenosine [cytosol] + proton [cytosol]. deoxyadenosine transport in via proton symport reversible, periplasmatic, no gene assigned.
- Diclofenac Acyl Glucuronide [extracellular space] <=> Diclofenac Acyl Glucuronide [periplasm]. Diclofenac Acyl Glucuronide diffusion extracellular to periplasm, no gene assigned.
- Diclofenac Acyl Glucuronide [periplasm] + proton [periplasm] => Diclofenac Acyl Glucuronide [cytosol] + proton [cytosol]. Glucuronate transport in via proton symport Diclofenac Acyl Glucuronide, periplasmatic, no gene assigned.
- Diclofenac [cytosol] => Diclofenac [periplasm]. beta-glucuronidase reaction product export Diclofenac, periplasmatic, no gene assigned.
- Diclofenac [extracellular space] <=> Diclofenac [periplasm]. Diclofenac diffusion extracellular to periplasm, no gene assigned.
- deoxycholic acid [extracellular space] <=> deoxycholic acid [periplasm]. deoxycholic acid diffusion extracellular to periplasm, no gene assigned.
- Deoxycytidine [extracellular space] <=> Deoxycytidine [periplasm]. Deoxycytidine diffusion extracellular to periplasm, no gene assigned.
- Deoxycytidine [periplasm] + proton [periplasm] <=> Deoxycytidine [cytosol] + proton [cytosol]. deoxycytidine transport in via proton symport reversible, periplasmatic, no gene assigned.
- Di-N-Desethylamiodarone Glucuronide Conjugate (DDEA_Glc) [extracellular space] <=> Di-N-Desethylamiodarone Glucuronide Conjugate (DDEA_Glc) [periplasm]. Di-N-Desethylamiodarone Glucuronide Conjugate (DDEA_Glc)  diffusion extracellular to periplasm, no gene assigned.
- Di-N-Desethylamiodarone Glucuronide Conjugate (DDEA_Glc) [periplasm] + proton [periplasm] => Di-N-Desethylamiodarone Glucuronide Conjugate (DDEA_Glc) [cytosol] + proton [cytosol]. Glucuronate transport in via proton symport Di-N-Desethylamiodarone Glucuronide Conjugate (DDEA_Glc), periplasmatic, no gene assigned.
- Di-N-Desethylamiodarone (DDEA) [cytosol] => Di-N-Desethylamiodarone (DDEA) [periplasm]. beta-glucuronidase reaction product export Di-N-Desethylamiodarone (DDEA), periplasmatic, no gene assigned.
- Di-N-Desethylamiodarone (DDEA) [extracellular space] <=> Di-N-Desethylamiodarone (DDEA) [periplasm]. Di-N-Desethylamiodarone (DDEA)  diffusion extracellular to periplasm, no gene assigned.
- Desmethylastemozole Glucuronide [extracellular space] <=> Desmethylastemozole Glucuronide [periplasm]. Desmethylastemozole Glucuronide diffusion extracellular to periplasm, no gene assigned.
- Desmethylastemozole Glucuronide [periplasm] + proton [periplasm] => Desmethylastemozole Glucuronide [cytosol] + proton [cytosol]. Glucuronate transport in via proton symport Desmethylastemozole Glucuronide, periplasmatic, no gene assigned.
- Desmethylastemizole [cytosol] => Desmethylastemizole [periplasm]. beta-glucuronidase reaction product export Desmethylastemizole, periplasmatic, no gene assigned.
- Desmethylastemizole [extracellular space] <=> Desmethylastemizole [periplasm]. Desmethylastemizole diffusion extracellular to periplasm, no gene assigned.
- Gemcitabine [extracellular space] <=> Gemcitabine [periplasm]. Gemcitabine diffusion extracellular to periplasm, no gene assigned.
- Gemcitabine + Water + proton => 2,2-Difluorodeoxyuridine + Ammonium in the periplasm. Cytidine Deaminase (Gemcitabine), periplasmatic, no gene assigned.
- 2,2-Difluorodeoxyuridine [extracellular space] <=> 2,2-Difluorodeoxyuridine [periplasm]. 2,2-Difluorodeoxyuridine diffusion extracellular to periplasm, no gene assigned.
- glycochenodeoxycholate [extracellular space] <=> glycochenodeoxycholate [periplasm]. glycochenodeoxycholate diffusion extracellular to periplasm, no gene assigned.
- Deoxyguanosine [extracellular space] <=> Deoxyguanosine [periplasm]. Deoxyguanosine diffusion extracellular to periplasm, no gene assigned.
- Deoxyguanosine [periplasm] + proton [periplasm] => Deoxyguanosine [cytosol] + proton [cytosol]. deoxyguanosine transport in via proton symport, periplasmatic, no gene assigned.
- 2,3-dihydroxicinnamic acid [extracellular space] <=> 2,3-dihydroxicinnamic acid [periplasm]. 2,3-dihydroxicinnamic acid diffusion extracellular to periplasm, no gene assigned.
- 2,3-dihydroxicinnamic acid [periplasm] + proton [periplasm] <=> 2,3-dihydroxicinnamic acid [cytosol] + proton [cytosol]. 2,3-dihydroxicinnamic acid transport in via proton symport reversible, periplasmatic, no gene assigned.
- 3-(2,3-Dihydroxyphenyl)propanoate [extracellular space] <=> 3-(2,3-Dihydroxyphenyl)propanoate [periplasm]. 3-(2,3-Dihydroxyphenyl)propanoate diffusion extracellular to periplasm, no gene assigned.
- 3-(2,3-Dihydroxyphenyl)propanoate [periplasm] + proton [periplasm] <=> 3-(2,3-Dihydroxyphenyl)propanoate [cytosol] + proton [cytosol]. 3-(2,3-Dihydroxyphenyl)propanoate transport in via proton symport reversible, periplasmatic, no gene assigned.
- Digoxin 16-Glucuronide [extracellular space] <=> Digoxin 16-Glucuronide [periplasm]. Digoxin 16-Glucuronide diffusion extracellular to periplasm, no gene assigned.
- Digoxin 16-Glucuronide [periplasm] + proton [periplasm] => Digoxin 16-Glucuronide [cytosol] + proton [cytosol]. Glucuronate transport in via proton symport Digoxin 16-Glucuronide, periplasmatic, no gene assigned.
- Digoxin [cytosol] => Digoxin [periplasm]. beta-glucuronidase reaction product export Digoxin, periplasmatic, no gene assigned.
- Digoxin [extracellular space] <=> Digoxin [periplasm]. Digoxin diffusion extracellular to periplasm, no gene assigned.
- Deoxyinosine [extracellular space] <=> Deoxyinosine [periplasm]. Deoxyinosine diffusion extracellular to periplasm, no gene assigned.
- Deoxyinosine [periplasm] + proton [periplasm] => Deoxyinosine [cytosol] + proton [cytosol]. deoxyinosine transport in via proton symport, periplasmatic, no gene assigned.
- Deleobuvir Glucuronide [extracellular space] <=> Deleobuvir Glucuronide [periplasm]. Deleobuvir Glucuronide diffusion extracellular to periplasm, no gene assigned.
- Deleobuvir Glucuronide [periplasm] + proton [periplasm] => Deleobuvir Glucuronide [cytosol] + proton [cytosol]. Glucuronate transport in via proton symport Deleobuvir Glucuronide, periplasmatic, no gene assigned.
- Deleobuvir [cytosol] => Deleobuvir [periplasm]. beta-glucuronidase reaction product export Deleobuvir, periplasmatic, no gene assigned.
- Deleobuvir [extracellular space] <=> Deleobuvir [periplasm]. Deleobuvir diffusion extracellular to periplasm, no gene assigned.
- Dimethylamine [extracellular space] <=> Dimethylamine [periplasm]. Dimethylamine diffusion extracellular to periplasm, no gene assigned.
- Dimethylamine [periplasm] + proton [periplasm] <=> Dimethylamine [cytosol] + proton [cytosol]. Dimethylamine transport via proton symport, reversible, periplasmatic, no gene assigned.
- Dimethyl sulfoxide [extracellular space] <=> Dimethyl sulfoxide [periplasm]. Dimethyl sulfoxide diffusion extracellular to periplasm, no gene assigned.
- Dimethyl sulfide [extracellular space] <=> Dimethyl sulfide [periplasm]. Dimethyl sulfide diffusion extracellular to periplasm, no gene assigned.
- 5-O-Desmethyl Donepezil [cytosol] => 5-O-Desmethyl Donepezil [periplasm]. beta-glucuronidase reaction product export 5-O-Desmethyl Donepezil, periplasmatic, no gene assigned.
- 5-O-Desmethyl Donepezil [extracellular space] <=> 5-O-Desmethyl Donepezil [periplasm]. 5-O-Desmethyl Donepezil diffusion extracellular to periplasm, no gene assigned.
- 6-O-Desmethyldonepezil [cytosol] => 6-O-Desmethyldonepezil [periplasm]. beta-glucuronidase reaction product export 6-O-Desmethyldonepezil, periplasmatic, no gene assigned.
- 6-O-Desmethyldonepezil [extracellular space] <=> 6-O-Desmethyldonepezil [periplasm]. 6-O-Desmethyldonepezil diffusion extracellular to periplasm, no gene assigned.
- Donepezil Metabolite M11 [extracellular space] <=> Donepezil Metabolite M11 [periplasm]. Donepezil Metabolite M11 diffusion extracellular to periplasm, no gene assigned.
- Donepezil Metabolite M11 [periplasm] + proton [periplasm] => Donepezil Metabolite M11 [cytosol] + proton [cytosol]. Glucuronate transport in via proton symport Donepezil Metabolite M11, periplasmatic, no gene assigned.
- Donepezil Metabolite M12 [extracellular space] <=> Donepezil Metabolite M12 [periplasm]. Donepezil Metabolite M12 diffusion extracellular to periplasm, no gene assigned.
- Donepezil Metabolite M12 [periplasm] + proton [periplasm] => Donepezil Metabolite M12 [cytosol] + proton [cytosol]. Glucuronate transport in via proton symport Donepezil Metabolite M12, periplasmatic, no gene assigned.
- Donepezil Metabolite M13 [extracellular space] <=> Donepezil Metabolite M13 [periplasm]. Donepezil Metabolite M13 diffusion extracellular to periplasm, no gene assigned.
- Donepezil Metabolite M13 [periplasm] + proton [periplasm] => Donepezil Metabolite M13 [cytosol] + proton [cytosol]. Glucuronate transport in via proton symport Donepezil Metabolite M13, periplasmatic, no gene assigned.
- Donepezil Metabolite M14 [extracellular space] <=> Donepezil Metabolite M14 [periplasm]. Donepezil Metabolite M14 diffusion extracellular to periplasm, no gene assigned.
- Donepezil Metabolite M14 [periplasm] + proton [periplasm] => Donepezil Metabolite M14 [cytosol] + proton [cytosol]. Glucuronate transport in via proton symport Donepezil Metabolite M14, periplasmatic, no gene assigned.
- Donepezil Metabolite M9 [cytosol] => Donepezil Metabolite M9 [periplasm]. beta-glucuronidase reaction product export Donepezil Metabolite M9, periplasmatic, no gene assigned.
- Donepezil Metabolite M9 [extracellular space] <=> Donepezil Metabolite M9 [periplasm]. Donepezil Metabolite M9 diffusion extracellular to periplasm, no gene assigned.
- Etravarine Dihydroxylated Glucuronide [extracellular space] <=> Etravarine Dihydroxylated Glucuronide [periplasm]. Etravarine Dihydroxylated Glucuronide diffusion extracellular to periplasm, no gene assigned.
- Etravarine Dihydroxylated Glucuronide [periplasm] + proton [periplasm] => Etravarine Dihydroxylated Glucuronide [cytosol] + proton [cytosol]. Glucuronate transport in via proton symport Etravarine Dihydroxylated Glucuronide, periplasmatic, no gene assigned.
- Etravarine Dihydroxylated (M4, M5, M6) [cytosol] => Etravarine Dihydroxylated (M4, M5, M6) [periplasm]. beta-glucuronidase reaction product export Etravarine Dihydroxylated (M4  M5  M6), periplasmatic, no gene assigned.
- Etravarine Dihydroxylated (M4, M5, M6) [extracellular space] <=> Etravarine Dihydroxylated (M4, M5, M6) [periplasm]. Etravarine Dihydroxylated (M4, M5, M6) diffusion extracellular to periplasm, no gene assigned.
- Dihydroxyvoriconazole Glucuronide [extracellular space] <=> Dihydroxyvoriconazole Glucuronide [periplasm]. Dihydroxyvoriconazole Glucuronide diffusion extracellular to periplasm, no gene assigned.
- Dihydroxyvoriconazole Glucuronide [periplasm] + proton [periplasm] => Dihydroxyvoriconazole Glucuronide [cytosol] + proton [cytosol]. Glucuronate transport in via proton symport Dihydroxyvoriconazole Glucuronide, periplasmatic, no gene assigned.
- Dihydroxyvoriconazole [cytosol] => Dihydroxyvoriconazole [periplasm]. beta-glucuronidase reaction product export Dihydroxyvoriconazole, periplasmatic, no gene assigned.
- Dihydroxyvoriconazole [extracellular space] <=> Dihydroxyvoriconazole [periplasm]. Dihydroxyvoriconazole diffusion extracellular to periplasm, no gene assigned.
- 2-deoxy-D-ribose [extracellular space] <=> 2-deoxy-D-ribose [periplasm]. 2-deoxy-D-ribose diffusion extracellular to periplasm, no gene assigned.
- ATP [cytosol] + 2-deoxy-D-ribose [periplasm] + Water [cytosol] => ADP [cytosol] + 2-deoxy-D-ribose [cytosol] + proton [cytosol] + hydrogenphosphate [cytosol]. Deoxyribose transport via ABC system, periplasmatic, no gene assigned.
- Deoxyuridine [extracellular space] <=> Deoxyuridine [periplasm]. Deoxyuridine diffusion extracellular to periplasm, no gene assigned.
- Deoxyuridine [periplasm] + proton [periplasm] => Deoxyuridine [cytosol] + proton [cytosol]. deoxyuridine transport in via proton symport, periplasmatic, no gene assigned.
- Dextrorphan O-Glucuronide [extracellular space] <=> Dextrorphan O-Glucuronide [periplasm]. Dextrorphan O-Glucuronide diffusion extracellular to periplasm, no gene assigned.
- Dextrorphan O-Glucuronide [periplasm] + proton [periplasm] => Dextrorphan O-Glucuronide [cytosol] + proton [cytosol]. Glucuronate transport in via proton symport Dextrorphan O-Glucuronide, periplasmatic, no gene assigned.
- Dextrorphan [cytosol] => Dextrorphan [periplasm]. beta-glucuronidase reaction product export Dextrorphan, periplasmatic, no gene assigned.
- Dextrorphan [extracellular space] <=> Dextrorphan [periplasm]. Dextrorphan diffusion extracellular to periplasm, no gene assigned.
- Efavirenz Glucuronide [extracellular space] <=> Efavirenz Glucuronide [periplasm]. Efavirenz Glucuronide diffusion extracellular to periplasm, no gene assigned.
- Efavirenz Glucuronide [periplasm] + proton [periplasm] => Efavirenz Glucuronide [cytosol] + proton [cytosol]. Glucuronate transport in via proton symport Efavirenz Glucuronide, periplasmatic, no gene assigned.
- Efavirenz [cytosol] => Efavirenz [periplasm]. beta-glucuronidase reaction product export Efavirenz, periplasmatic, no gene assigned.
- Efavirenz [extracellular space] <=> Efavirenz [periplasm]. Efavirenz diffusion extracellular to periplasm, no gene assigned.
- Eltrombopag Glucuronide (M2) [extracellular space] <=> Eltrombopag Glucuronide (M2) [periplasm]. Eltrombopag Glucuronide (M2) diffusion extracellular to periplasm, no gene assigned.
- Eltrombopag Glucuronide (M2) [periplasm] + proton [periplasm] => Eltrombopag Glucuronide (M2) [cytosol] + proton [cytosol]. Glucuronate transport in via proton symport Eltrombopag Glucuronide (M2), periplasmatic, no gene assigned.
- Eltrombopag M3 (Glucuronide Conjugate) [extracellular space] <=> Eltrombopag M3 (Glucuronide Conjugate) [periplasm]. Eltrombopag M3 (Glucuronide Conjugate) diffusion extracellular to periplasm, no gene assigned.
- Eltrombopag M3 (Glucuronide Conjugate) [periplasm] + proton [periplasm] => Eltrombopag M3 (Glucuronide Conjugate) [cytosol] + proton [cytosol]. Glucuronate transport in via proton symport Eltrombopag M3 (Glucuronide Conjugate), periplasmatic, no gene assigned.
- Eltrombopag M4 (Glucuronide Conjugate) [extracellular space] <=> Eltrombopag M4 (Glucuronide Conjugate) [periplasm]. Eltrombopag M4 (Glucuronide Conjugate) diffusion extracellular to periplasm, no gene assigned.
- Eltrombopag M4 (Glucuronide Conjugate) [periplasm] + proton [periplasm] => Eltrombopag M4 (Glucuronide Conjugate) [cytosol] + proton [cytosol]. Glucuronate transport in via proton symport Eltrombopag M4 (Glucuronide Conjugate), periplasmatic, no gene assigned.
- Eltrombopag [cytosol] => Eltrombopag [periplasm]. beta-glucuronidase reaction product export Eltrombopag, periplasmatic, no gene assigned.
- Eltrombopag [extracellular space] <=> Eltrombopag [periplasm]. Eltrombopag diffusion extracellular to periplasm, no gene assigned.
- 17beta-estradiol 3-glucosiduronic acid [extracellular space] <=> 17beta-estradiol 3-glucosiduronic acid [periplasm]. 17beta-estradiol 3-glucosiduronic acid diffusion extracellular to periplasm, no gene assigned.
- 17beta-estradiol 3-glucosiduronic acid [periplasm] + proton [periplasm] => 17beta-estradiol 3-glucosiduronic acid [cytosol] + proton [cytosol]. Glucuronate transport in via proton symport estradiol-17-glucuronide, periplasmatic, no gene assigned.
- Estradiol c [cytosol] => Estradiol c [periplasm]. beta-glucuronidase reaction product export estradiol, periplasmatic, no gene assigned.
- Estradiol c [extracellular space] <=> Estradiol c [periplasm]. estradiol diffusion extracellular to periplasm, no gene assigned.
- 16-Glucuronide-estriol [extracellular space] <=> 16-Glucuronide-estriol [periplasm]. 16-Glucuronide-estriol diffusion extracellular to periplasm, no gene assigned.
- 16-Glucuronide-estriol [periplasm] + proton [periplasm] => 16-Glucuronide-estriol [cytosol] + proton [cytosol]. Glucuronate transport in via proton symport estriol-16-glucuronide, periplasmatic, no gene assigned.
- Estriol c [cytosol] => Estriol c [periplasm]. beta-glucuronidase reaction product export estriol, periplasmatic, no gene assigned.
- Estriol c [extracellular space] <=> Estriol c [periplasm]. estriol diffusion extracellular to periplasm, no gene assigned.
- estrone 3-glucosiduronic acid [extracellular space] <=> estrone 3-glucosiduronic acid [periplasm]. estrone 3-glucosiduronic acid diffusion extracellular to periplasm, no gene assigned.
- estrone 3-glucosiduronic acid [periplasm] + proton [periplasm] => estrone 3-glucosiduronic acid [cytosol] + proton [cytosol]. Glucuronate transport in via proton symport Estrone-3-glucuronide, periplasmatic, no gene assigned.
- Estrone cytosol [extracellular space] <=> Estrone cytosol [periplasm]. estrone diffusion extracellular to periplasm, no gene assigned.
- Estrone cytosol [cytosol] => Estrone cytosol [periplasm]. beta-glucuronidase reaction product export estrone, periplasmatic, no gene assigned.
- Ethanolamine [extracellular space] <=> Ethanolamine [periplasm]. etha[c] diffusion extracellular to periplasm, no gene assigned.
- Ethanolamine [periplasm] + proton [periplasm] => Ethanolamine [cytosol] + proton [cytosol]. Ethanolamine transport in via proton symport, periplasmatic, no gene assigned.
- ethanesulfonate [extracellular space] <=> ethanesulfonate [periplasm]. ethanesulfonate diffusion extracellular to periplasm, no gene assigned.
- ATP [cytosol] + ethanesulfonate [periplasm] + Water [cytosol] => ADP [cytosol] + ethanesulfonate [cytosol] + proton [cytosol] + hydrogenphosphate [cytosol]. ethanesulfonate transport via ABC system, periplasmatic, no gene assigned.
- Ethanol [extracellular space] <=> Ethanol [periplasm]. ethanol diffusion extracellular to periplasm, no gene assigned.
- Ethanol [periplasm] + proton [periplasm] <=> Ethanol [cytosol] + proton [cytosol]. ethanol reversible transport via proton symport, periplasmatic, no gene assigned.
- Ezetimibe Glucuronide [extracellular space] <=> Ezetimibe Glucuronide [periplasm]. Ezetimibe Glucuronide diffusion extracellular to periplasm, no gene assigned.
- Ezetimibe Glucuronide [periplasm] + proton [periplasm] => Ezetimibe Glucuronide [cytosol] + proton [cytosol]. Glucuronate transport in via proton symport Ezetimibe Glucuronide, periplasmatic, no gene assigned.
- Ezetimibe [cytosol] => Ezetimibe [periplasm]. beta-glucuronidase reaction product export Ezetimibe, periplasmatic, no gene assigned.
- Ezetimibe [extracellular space] <=> Ezetimibe [periplasm]. Ezetimibe diffusion extracellular to periplasm, no gene assigned.
- formaldehyde [extracellular space] <=> formaldehyde [periplasm]. formaldehyde diffusion extracellular to periplasm, no gene assigned.
- formaldehyde [periplasm] <=> formaldehyde [cytosol]. Free Diffusion, periplasmatic, no gene assigned.
- 5-Fluorocytosine [extracellular space] <=> 5-Fluorocytosine [periplasm]. 5-Fluorocytosine diffusion extracellular to periplasm, no gene assigned.
- 5-Fluorocytosine [periplasm] <=> 5-Fluorocytosine [cytosol]. 5-fluorocytosine transport via Faciliated Diffusion, periplasmatic, no gene assigned.
- Fe2+ [extracellular space] <=> Fe2+ [periplasm]. Fe2+ diffusion extracellular to periplasm, no gene assigned.
- ATP [cytosol] + Fe2+ [periplasm] + Water [cytosol] => ADP [cytosol] + Fe2+ [cytosol] + proton [cytosol] + hydrogenphosphate [cytosol]. iron (II) transport via ABC system, periplasmatic, no gene assigned.
- Fe3+ [extracellular space] <=> Fe3+ [periplasm]. Fe3+ diffusion extracellular to periplasm, no gene assigned.
- ATP [cytosol] + Fe3+ [periplasm] + Water [cytosol] => ADP [cytosol] + Fe3+ [cytosol] + proton [cytosol] + hydrogenphosphate [cytosol]. iron (III) transport via ABC system, periplasmatic (EC 3.6.3.30), no gene assigned.
- Fe3+ [periplasm] => Fe3+ [cytosol]. iron III transport, periplasmatic, no gene assigned.
- Ferrichrome [extracellular space] <=> Ferrichrome [periplasm]. Ferrichrome diffusion extracellular to periplasm, no gene assigned.
- ATP [cytosol] + Ferrichrome [periplasm] + Water [cytosol] => ADP [cytosol] + Ferrichrome [cytosol] + proton [cytosol] + hydrogenphosphate [cytosol]. Ferrichrome transport via ABC module, periplasmatic (EC 3.6.3.34), no gene assigned.
- Folate [cytosol] => Folate [periplasm]. Folate secretion, periplasmatic, no gene assigned.
- Folate [extracellular space] <=> Folate [periplasm]. Folate diffusion extracellular to periplasm, no gene assigned.
- Formate [extracellular space] <=> Formate [periplasm]. Formate diffusion extracellular to periplasm, no gene assigned.
- Formate [periplasm] + proton [periplasm] <=> Formate [cytosol] + proton [cytosol]. formate transport in via proton symport, periplasmatic, no gene assigned.
- D-Fructuronate [extracellular space] <=> D-Fructuronate [periplasm]. D-Fructuronate diffusion extracellular to periplasm, no gene assigned.
- D-Fructuronate [periplasm] + proton [periplasm] <=> D-Fructuronate [cytosol] + proton [cytosol]. D-fructuronate transport via proton symport, reversible, periplasmatic, no gene assigned.
- D-Fructose [extracellular space] <=> D-Fructose [periplasm]. D-Fructose diffusion extracellular to periplasm, no gene assigned.
- D-Fructose [periplasm] + Phosphoenolpyruvate [cytosol] => D-Fructose 1-phosphate [cytosol] + Pyruvate [cytosol]. D-fructose transport via PEP:Pyr PTS, periplasmatic, no gene assigned.
- L-Fucose 1-phosphate [extracellular space] <=> L-Fucose 1-phosphate [periplasm]. L-Fucose 1-phosphate diffusion extracellular to periplasm, no gene assigned.
- L-Fucose 1-phosphate [periplasm] + 2 hydrogenphosphate [cytosol] <=> L-Fucose 1-phosphate [cytosol] + 2 hydrogenphosphate [periplasm]. Fucose 1-phosphate transport via phosphate antiport, periplasmatic, no gene assigned.
- Fumarate [extracellular space] <=> Fumarate [periplasm]. Fumarate diffusion extracellular to periplasm, no gene assigned.
- Fumarate [periplasm] + 2 proton [periplasm] => Fumarate [cytosol] + 2 proton [cytosol]. Fumarate transport via proton symport (2 H), periplasmatic, no gene assigned.
- Fumarate [cytosol] <=> Fumarate [periplasm]. Fumarate transport via diffusion, periplasmatic, no gene assigned.
- Fumarate [periplasm] + proton [periplasm] => Fumarate [cytosol] + proton [cytosol]. fumarate irreversible transport via symport, periplasmatic, no gene assigned.
- fluvstatin-glucuronide [extracellular space] <=> fluvstatin-glucuronide [periplasm]. fluvstatin-glucuronide diffusion extracellular to periplasm, no gene assigned.
- fluvstatin-glucuronide [periplasm] + proton [periplasm] => fluvstatin-glucuronide [cytosol] + proton [cytosol]. Glucuronate transport in via proton symport fluvstatin-glucuronide, periplasmatic, no gene assigned.
- des-isopropyl-dihydro-fluvastatin-tetranor-glucuronide [extracellular space] <=> des-isopropyl-dihydro-fluvastatin-tetranor-glucuronide [periplasm]. des-isopropyl-dihydro-fluvastatin-tetranor-glucuronide diffusion extracellular to periplasm, no gene assigned.
- des-isopropyl-dihydro-fluvastatin-tetranor-glucuronide [periplasm] + proton [periplasm] => des-isopropyl-dihydro-fluvastatin-tetranor-glucuronide [cytosol] + proton [cytosol]. Glucuronate transport in via proton symport des-isopropyl-dihydro-fluvastatin-tetranor-glucuronide, periplasmatic, no gene assigned.
- des-isopropyl-dihydro-fluvastatin-tetranor [cytosol] => des-isopropyl-dihydro-fluvastatin-tetranor [periplasm]. beta-glucuronidase reaction product export des-isopropyl-dihydro-fluvastatin-tetranor, periplasmatic, no gene assigned.
- des-isopropyl-dihydro-fluvastatin-tetranor [extracellular space] <=> des-isopropyl-dihydro-fluvastatin-tetranor [periplasm]. des-isopropyl-dihydro-fluvastatin-tetranor diffusion extracellular to periplasm, no gene assigned.
- fluvastatin [cytosol] => fluvastatin [periplasm]. beta-glucuronidase reaction product export fluvastatin, periplasmatic, no gene assigned.
- fluvastatin [extracellular space] <=> fluvastatin [periplasm]. fluvastatin diffusion extracellular to periplasm, no gene assigned.
- D-Glucose 6-phosphate [extracellular space] <=> D-Glucose 6-phosphate [periplasm]. D-Glucose 6-phosphate diffusion extracellular to periplasm, no gene assigned.
- D-Glucose 6-phosphate [periplasm] + 2 hydrogenphosphate [cytosol] => D-Glucose 6-phosphate [cytosol] + 2 hydrogenphosphate [periplasm]. Glucose-6-phosphate transport via phosphate antiport, periplasmatic, no gene assigned.
- D-Galactonate [extracellular space] <=> D-Galactonate [periplasm]. D-Galactonate diffusion extracellular to periplasm, no gene assigned.
- D-Galactonate [periplasm] + proton [periplasm] <=> D-Galactonate [cytosol] + proton [cytosol]. D-galactonate transport via proton symport, reversible, periplasmatic, no gene assigned.
- D-Galactarate [extracellular space] <=> D-Galactarate [periplasm]. D-Galactarate diffusion extracellular to periplasm, no gene assigned.
- D-Galactarate [periplasm] + proton [periplasm] <=> D-Galactarate [cytosol] + proton [cytosol]. galactarate transport in via proton symport, periplasmatic, no gene assigned.
- galactitol [extracellular space] <=> galactitol [periplasm]. galactitol diffusion extracellular to periplasm, no gene assigned.
- galactitol [periplasm] + Phosphoenolpyruvate [cytosol] => Galactitol 1-phosphate [cytosol] + Pyruvate [cytosol]. Galactitol transport via PEP:Pyr PTS, periplasmatic, no gene assigned.
- D-Galacturonate [cytosol] + proton [cytosol] <=> D-Galacturonate [periplasm] + proton [periplasm]. galacturonate transport in via proton symport, periplasmatic, no gene assigned.
- D-Galacturonate [extracellular space] <=> D-Galacturonate [periplasm]. D-Galacturonate diffusion extracellular to periplasm, no gene assigned.
- D-Galactose [extracellular space] <=> D-Galactose [periplasm]. D-Galactose diffusion extracellular to periplasm, no gene assigned.
- ATP [cytosol] + D-Galactose [periplasm] + Water [cytosol] => ADP [cytosol] + D-Galactose [cytosol] + proton [cytosol] + hydrogenphosphate [cytosol]. D-galactose transport via ABC system, periplasmatic (EC 3.6.3.17), no gene assigned.
- D-Galactose [periplasm] <=> D-Galactose [cytosol]. Galactose Transport (Uniport), periplasmatic, no gene assigned.
- D-Galactose [periplasm] + 2 proton [periplasm] => D-Galactose [cytosol] + 2 proton [cytosol]. D-Galactose Transport via Proton Symport, periplasmatic, no gene assigned.
- D-Glucosamine [extracellular space] <=> D-Glucosamine [periplasm]. D-Glucosamine diffusion extracellular to periplasm, no gene assigned.
- D-Glucosamine [periplasm] + Phosphoenolpyruvate [cytosol] => D-Glucosamine 6-phosphate [cytosol] + Pyruvate [cytosol]. D-glucosamine transport via PEP:Pyr PTS, periplasmatic, no gene assigned.
- gamma-butyrobetaine [cytosol] => gamma-butyrobetaine [periplasm]. gamma-butyrobetaine transport, periplasmatic, no gene assigned.
- glycocholate [extracellular space] <=> glycocholate [periplasm]. Glycocholate diffusion extracellular to periplasm, no gene assigned.
- glucuronide-conjugate of 3-methoxy-acetaminophen [extracellular space] <=> glucuronide-conjugate of 3-methoxy-acetaminophen [periplasm]. glucuronide-conjugate of 3-methoxy-acetaminophen diffusion extracellular to periplasm, no gene assigned.
- glucuronide-conjugate of 3-methoxy-acetaminophen [periplasm] + proton [periplasm] => glucuronide-conjugate of 3-methoxy-acetaminophen [cytosol] + proton [cytosol]. Glucuronate transport in via proton symport glucuronide-conjugate of 3-methoxy-acetaminophen, periplasmatic, no gene assigned.
- D-gluconate [extracellular space] <=> D-gluconate [periplasm]. D-gluconate diffusion extracellular to periplasm, no gene assigned.
- D-gluconate [periplasm] + proton [periplasm] <=> D-gluconate [cytosol] + proton [cytosol]. D-gluconate transport via proton symport, reversible, periplasmatic, no gene assigned.
- D-glucarate(2-) [extracellular space] <=> D-glucarate(2-) [periplasm]. D-glucarate(2-) diffusion extracellular to periplasm, no gene assigned.
- D-glucarate(2-) [periplasm] + proton [periplasm] <=> D-glucarate(2-) [cytosol] + proton [cytosol]. glucarate transport in via proton symport, periplasmatic, no gene assigned.
- D-glucuronate [extracellular space] <=> D-glucuronate [periplasm]. D-glucuronate diffusion extracellular to periplasm, no gene assigned.
- D-glucuronate [periplasm] + proton [periplasm] <=> D-glucuronate [cytosol] + proton [cytosol]. glucuronate transport in via proton symport, periplasmatic, no gene assigned.
- D-glucose [extracellular space] <=> D-glucose [periplasm]. D-glucose diffusion extracellular to periplasm, no gene assigned.
- ATP [cytosol] + D-glucose [periplasm] + Water [cytosol] => ADP [cytosol] + D-glucose [cytosol] + proton [cytosol] + hydrogenphosphate [cytosol]. D-glucose transport via ABC system, periplasmatic (EC 3.6.3.17), no gene assigned.
- D-glucose [periplasm] + Phosphoenolpyruvate [cytosol] => D-Glucose 6-phosphate [cytosol] + Pyruvate [cytosol]. D-glucose transport via PEP:Pyr PTS, periplasmatic, no gene assigned.
- L-glutamine [extracellular space] <=> L-glutamine [periplasm]. L-glutamine diffusion extracellular to periplasm, no gene assigned.
- ATP [cytosol] + L-glutamine [periplasm] + Water [cytosol] => ADP [cytosol] + L-glutamine [cytosol] + proton [cytosol] + hydrogenphosphate [cytosol]. L-glutamine transport via ABC system, periplasmatic (EC 3.6.3.21), no gene assigned.
- L-glutamine [periplasm] + proton [periplasm] <=> L-glutamine [cytosol] + proton [cytosol]. L-glutamine reversible transport via proton symport, periplasmatic, no gene assigned.
- Galantamine Glucuronide [extracellular space] <=> Galantamine Glucuronide [periplasm]. Galantamine Glucuronide diffusion extracellular to periplasm, no gene assigned.
- Galantamine Glucuronide [periplasm] + proton [periplasm] => Galantamine Glucuronide [cytosol] + proton [cytosol]. Glucuronate transport in via proton symport Galantamine Glucuronide, periplasmatic, no gene assigned.
- Galantamine [cytosol] => Galantamine [periplasm]. beta-glucuronidase reaction product export Galantamine, periplasmatic, no gene assigned.
- Galantamine [extracellular space] <=> Galantamine [periplasm]. Galantamine diffusion extracellular to periplasm, no gene assigned.
- L-glutamate [extracellular space] <=> L-glutamate [periplasm]. L-glutamate diffusion extracellular to periplasm, no gene assigned.
- ATP [cytosol] + L-glutamate [periplasm] + Water [cytosol] => ADP [cytosol] + L-glutamate [cytosol] + proton [cytosol] + hydrogenphosphate [cytosol]. L-glutamate transport via ABC system, periplasmatic (EC 3.6.3.21), no gene assigned.
- L-glutamate [periplasm] + proton [periplasm] => L-glutamate [cytosol] + proton [cytosol]. L-glutamate transport in via proton symport, periplasmatic, no gene assigned.
- L-glutamate [periplasm] + Sodium [periplasm] => L-glutamate [cytosol] + Sodium [cytosol]. Major Facilitator (Mfs) Tcdb:2.A.18.6.3, periplasmatic, no gene assigned.
- Glycyl-L-asparagine [extracellular space] <=> Glycyl-L-asparagine [periplasm]. Glycyl-L-asparagine diffusion extracellular to periplasm, no gene assigned.